Chloroalkane and chloroalkene degradation in Haliscomenobacter hydrossis (strain ATCC 27775 / DSM 1100 / LMG 10767 / O)
Subsystem of Path2Models BMID000000141125, a genome-scale metabolic model of Haliscomenobacter hydrossis (strain ATCC 27775 / DSM 1100 / LMG 10767 / O). It holds 6 reactions and 8 genes.
The model assigns no subsystems; reactions are grouped by the KEGG pathway of their KEGG reaction, so a group may be only a fragment of its pathway. Arrows are two-way because the pipeline did not curate directions.

- H(+) + glycolate + Cl(-) ⇌ chloroacetate + H2O in the intracellular. Chloroacetic acid halidohydrolase (EC 3.8.1.10, 3.8.1.2, 3.8.1.3, 3.8.1.9), encoded by Halhy_5090 or MetaCyc_GI21_764_MONOMER or MetaCyc_GI21_1615_MONOMER or MetaCyc_GI21_6186_MONOMER.
- 2 H(+) + NADH(2-) + chloroacetate ⇌ chloroacetaldehyde + H2O + NAD(+) in the intracellular. Chloroacetaldehyde:NAD+ oxidoreductase (EC 1.2.1.-, 1.2.1.3), encoded by Halhy_3783 or Halhy_4468.
- H(+) + NADH(2-) + trans-3-Chloroallyl aldehyde ⇌ 3-chloroprop-2-en-1-ol + NAD(+) in the intracellular. trans-3-Chloro-2-propene-1-ol:NAD+ oxidoreductase (EC 1.1.1.1), encoded by Halhy_0611 or Halhy_5589.
- H(+) + NADH(2-) + cis-3-Chloroallyl aldehyde ⇌ cis-3-chloroprop-2-en-1-ol + NAD(+) in the intracellular. cis-3-chloro-2-propene-1-ol:NAD+ oxidoreductase (EC 1.1.1.1), encoded by Halhy_0611 or Halhy_5589.
- H2O + trans-3-Chloroallyl aldehyde ⇌ 2 H(+) + 3-chloroacrylate in the intracellular. R05237 (EC 1.2.1.3), encoded by Halhy_3783 or Halhy_4468.
- H2O + cis-3-Chloroallyl aldehyde ⇌ 2 H(+) + cis-3-Chloroacrylic acid in the intracellular. R05238 (EC 1.2.1.3), encoded by Halhy_3783 or Halhy_4468.